Cardiolipin Biosynthesis CL(18:2(9Z,12Z)/18:1(11Z)/18:2(9Z,12Z)/18:2(9Z,12Z)) (SMP0079539, PW080555)

Organism: Bos taurus
Category: Metabolite Pathway / Metabolic
Propagated by homology from SMP0029341

Summary
Cardiolipin (CL) is an important component of the inner mitochondrial membrane where it constitutes about 20% of the total lipid composition. It is essential for the optimal function of numerous enzymes that are involved in mitochondrial energy metabolism. (Wikipedia) Cardiolipin biosynthesis occurs mainly in the mitochondria, but there also exists an alternative synthesis route for CDP-diacylglycerol that takes place in the endoplasmic reticulum. This second route may supplement this pathway. All membrane-localized enzymes are coloured dark green in the image. First, dihydroxyacetone phosphate (or glycerone phosphate) from glycolysis is used by the cytosolic enzyme glycerol-3-phosphate dehydrogenase [NAD(+)] to synthesize sn-glycerol 3-phosphate. Second, the mitochondrial outer membrane enzyme glycerol-3-phosphate acyltransferase esterifies an acyl-group to the sn-1 position of sn-glycerol 3-phosphate to form 1-acyl-sn-glycerol 3-phosphate (lysophosphatidic acid or LPA). Third, the enzyme 1-acyl-sn-glycerol-3-phosphate acyltransferase converts LPA into phosphatidic acid (PA or 1,2-diacyl-sn-glycerol 3-phosphate) by esterifying an acyl-group to the sn-2 position of the glycerol backbone. PA is then transferred to the inner mitochondrial membrane to continue cardiolipin synthesis. Fourth, magnesium-dependent phosphatidate cytidylyltransferase catalyzes the conversion of PA into CDP-diacylglycerol. Fifth, CDP-diacylglycerol--glycerol-3-phosphate 3-phosphatidyltransferase synthesizes phosphatidylglycerophosphate (PGP). Sixth, phosphatidylglycerophosphatase and protein-tyrosine phosphatase dephosphorylates PGP to form phosphatidylglycerol (PG). Last, cardiolipin synthase catalyzes the synthesis of cardiolipin by transferring a phosphatidyl group from a second CDP-diacylglycerol to PG. It requires a divalent metal cation cofactor.

Proteins
Glycerol-3-phosphate dehydrogenase [NAD(+)], cytoplasmic (GPD1, Q5EA88); Phosphatidate cytidylyltransferase 2 (CDS2, A0JNC1); Dihydroxyacetone phosphate acyltransferase (GNPAT, A4IF87); CDP-diacylglycerol--glycerol-3-phosphate 3-phosphatidyltransferase, mitochondrial (PGS1, Q2KJ28); CRLS1 protein (CRLS1, A5PJS7); Protein tyrosine phosphatase, mitochondrial 1 (PTPMT1, Q2NKZ7); 1-acyl-sn-glycerol-3-phosphate acyltransferase delta (AGPAT4, Q5E9R2)

Metabolites
CDP-DG(18:2(9Z,12Z)/18:1(11Z)); CDP-DG(18:2(9Z,12Z)/18:2(9Z,12Z)); CL(18:2(9Z,12Z)/18:1(11Z)/18:2(9Z,12Z)/18:2(9Z,12Z)); Coenzyme A; Cytidine monophosphate; Cytidine triphosphate; Dihydroxyacetone phosphate; Glycerol 3-phosphate; Hydrogen Ion; LPA(18:2(9Z,12Z)/0:0); Linoleoyl-CoA; NAD; NADH; PA(18:2(9Z,12Z)/18:1(11Z)); PG(18:2(9Z,12Z)/18:1(11Z)); PGP(18:2(9Z,12Z)/18:1(11Z)); Phosphate; Pyrophosphate; Water; cis-Vaccenoyl-CoA

Steps
1. NADH + Dihydroxyacetone phosphate + Hydrogen Ion => NAD + Glycerol 3-phosphate; enzyme: Glycerol-3-phosphate dehydrogenase [NAD(+)], cytoplasmic (GPD1)
2. Linoleoyl-CoA + Glycerol 3-phosphate => Coenzyme A + LPA(18:2(9Z,12Z)/0:0); enzyme: Dihydroxyacetone phosphate acyltransferase (GNPAT)
3. LPA(18:2(9Z,12Z)/0:0) + cis-Vaccenoyl-CoA => Coenzyme A + PA(18:2(9Z,12Z)/18:1(11Z)); enzyme: 1-acyl-sn-glycerol-3-phosphate acyltransferase delta (AGPAT4)
4. Transport: PA(18:2(9Z,12Z)/18:1(11Z)) [Mitochondrial Outer Membrane] => PA(18:2(9Z,12Z)/18:1(11Z)) [Mitochondrial Inner Membrane]
5. Cytidine triphosphate + PA(18:2(9Z,12Z)/18:1(11Z)) => CDP-DG(18:2(9Z,12Z)/18:1(11Z)) + Pyrophosphate; enzyme: Phosphatidate cytidylyltransferase 2 (CDS2); EC 2.7.7.41
6. CDP-DG(18:2(9Z,12Z)/18:1(11Z)) + Glycerol 3-phosphate => Cytidine monophosphate + PGP(18:2(9Z,12Z)/18:1(11Z)); enzyme: CDP-diacylglycerol--glycerol-3-phosphate 3-phosphatidyltransferase, mitochondrial (PGS1); EC 2.7.8.5
7. Water + PGP(18:2(9Z,12Z)/18:1(11Z)) => PG(18:2(9Z,12Z)/18:1(11Z)) + Phosphate; enzyme: Protein tyrosine phosphatase, mitochondrial 1 (PTPMT1)
8. PG(18:2(9Z,12Z)/18:1(11Z)) + CDP-DG(18:2(9Z,12Z)/18:2(9Z,12Z)) => Cytidine monophosphate + CL(18:2(9Z,12Z)/18:1(11Z)/18:2(9Z,12Z)/18:2(9Z,12Z)); enzyme: CRLS1 protein (CRLS1)

Linked pathways
Glycolysis via Dihydroxyacetone phosphate

References
PMID 22409430, PMID 16305752, PMID 19393038